EMBL GEMs Blautia obeum 2789STDY5608838: Transport, Outer Membrane
Organism: Blautia obeum 2789STDY5608838
7 reactions and 1 gene.
The model file names no subsystems; reactions are grouped by the subsystem or pathway that their identifiers have in BiGG, VMH, KEGG or MetaCyc, so a group may be only a fragment of its pathway.

1. Benzoate transport via diffusion (extracellular to periplasm)
   Benzoate [extracellular space] ⇌ Benzoate [periplasm]
   Genes: WP_055052420.1

2. Cromate transport via diffusion (extracellular to periplasm)
   Chromate [extracellular space] ⇌ Chromate [periplasm]
   Genes: WP_055052420.1

3. Fe-enterobactin transport via ton system (extracellular)
   Fe-enterobactin [extracellular space] + H+ [periplasm] → H+ [cytosol] + Fe-enterobactin [periplasm]

4. Guanine transport via diffusion (extracellular to periplasm)
   Guanine [extracellular space] ⇌ Guanine [periplasm]
   Genes: WP_055052420.1

5. Oxalate:Formate antiporter (extracellular to periplasm)
   Oxalate [extracellular space] ⇌ Oxalate [periplasm]
   Genes: WP_055052420.1

6. Protoheme transport irreversible out via diffusion (periplasm to extracellular)
   Protoheme [periplasm] → Protoheme [extracellular space]

7. Toluene  outer membrane porin transport
   Toluene [extracellular space] ⇌ Toluene [periplasm]
   Genes: WP_055052420.1